A KEGG organism pathway
Organism: Enterobacteriaceae bacterium FGI 57 (Prokaryotes > Bacteria > Enterobacteria > unclassified Enterobacteriaceae) (part 1 of 10)
Projected from a reference pathway through KEGG orthologs, so not all of it need apply to this organism.

Reaction sequence 1
1) Acetyl-[acyl-carrier protein] + Malonyl-[acyl-carrier protein] <=> Acetoacetyl-[acp]. Acetyl-[acyl-carrier protein] + Malonyl-[acyl-carrier protein] <=> Acetoacetyl-[acp] + CO2 + Acyl-carrier protein (R04355, EC 2.3.1.179, 2.3.1.41). Catalysed by 3-oxoacyl-[acyl-carrier-protein] synthase I: D782_0842, D782_1337; 3-oxoacyl-[acyl-carrier-protein] synthase II: D782_0839, D782_2649, D782_3995.
2) Acetoacetyl-[acp] <=> (3R)-3-Hydroxybutanoyl-[acyl-carrier protein]. (3R)-3-Hydroxybutanoyl-[acyl-carrier protein] + NADP+ <=> Acetoacetyl-[acp] + NADPH + H+ (R04533, EC 1.1.1.100). Catalysed by 3-oxoacyl-[acyl-carrier protein] reductase: D782_0840, D782_1273, D782_1284, D782_1308, D782_2651, D782_3530, D782_3998.
3) (3R)-3-Hydroxybutanoyl-[acyl-carrier protein] <=> But-2-enoyl-[acyl-carrier protein]. (3R)-3-Hydroxybutanoyl-[acyl-carrier protein] <=> But-2-enoyl-[acyl-carrier protein] + H2O (R04428, EC 4.2.1.59). Catalysed by 3-hydroxyacyl-[acyl-carrier protein] dehydratase / trans-2-decenoyl-[acyl-carrier protein] isomerase: D782_2860; 3-hydroxyacyl-[acyl-carrier-protein] dehydratase: D782_3691.
4) But-2-enoyl-[acyl-carrier protein] <=> Butyryl-[acp]. Butyryl-[acp] + NAD+ <=> But-2-enoyl-[acyl-carrier protein] + NADH + H+ (R04429, EC 1.3.1.9). Catalysed by enoyl-[acyl-carrier protein] reductase I: D782_2413. Alternatively: Butyryl-[acp] + NADP+ <=> But-2-enoyl-[acyl-carrier protein] + NADPH + H+ (R04430, EC 1.3.1.10). Catalysed by enoyl-[acyl-carrier protein] reductase I: D782_2413.
5) Butyryl-[acp] + Malonyl-[acyl-carrier protein] <=> 3-Oxohexanoyl-[acp]. Butyryl-[acp] + Malonyl-[acyl-carrier protein] <=> 3-Oxohexanoyl-[acp] + CO2 + Acyl-carrier protein (R04952, EC 2.3.1.179, 2.3.1.41). Catalysed by 3-oxoacyl-[acyl-carrier-protein] synthase I: D782_0842, D782_1337; 3-oxoacyl-[acyl-carrier-protein] synthase II: D782_0839, D782_2649, D782_3995.
6) 3-Oxohexanoyl-[acp] <=> (3R)-3-Hydroxyhexanoyl-[acyl-carrier protein]. (3R)-3-Hydroxyhexanoyl-[acyl-carrier protein] + NADP+ <=> 3-Oxohexanoyl-[acp] + NADPH + H+ (R04953, EC 1.1.1.100). Catalysed by 3-oxoacyl-[acyl-carrier protein] reductase: D782_0840, D782_1273, D782_1284, D782_1308, D782_2651, D782_3530, D782_3998.
7) (3R)-3-Hydroxyhexanoyl-[acyl-carrier protein] <=> trans-Hex-2-enoyl-[acp]. (3R)-3-Hydroxyhexanoyl-[acyl-carrier protein] <=> trans-Hex-2-enoyl-[acp] + H2O (R04954, EC 4.2.1.59). Catalysed by 3-hydroxyacyl-[acyl-carrier protein] dehydratase / trans-2-decenoyl-[acyl-carrier protein] isomerase: D782_2860; 3-hydroxyacyl-[acyl-carrier-protein] dehydratase: D782_3691.
8) trans-Hex-2-enoyl-[acp] <=> Hexanoyl-[acp]. Hexanoyl-[acp] + NAD+ <=> trans-Hex-2-enoyl-[acp] + NADH + H+ (R04955, EC 1.3.1.9). Catalysed by enoyl-[acyl-carrier protein] reductase I: D782_2413. Alternatively: Hexanoyl-[acp] + NADP+ <=> trans-Hex-2-enoyl-[acp] + NADPH + H+ (R04956, EC 1.3.1.10). Catalysed by enoyl-[acyl-carrier protein] reductase I: D782_2413.
9) Hexanoyl-[acp] + Malonyl-[acyl-carrier protein] <=> 3-Oxooctanoyl-[acp]. Hexanoyl-[acp] + Malonyl-[acyl-carrier protein] <=> 3-Oxooctanoyl-[acp] + CO2 + Acyl-carrier protein (R04957, EC 2.3.1.179, 2.3.1.41). Catalysed by 3-oxoacyl-[acyl-carrier-protein] synthase I: D782_0842, D782_1337; 3-oxoacyl-[acyl-carrier-protein] synthase II: D782_0839, D782_2649, D782_3995.
10) 3-Oxooctanoyl-[acp] <=> (3R)-3-Hydroxyoctanoyl-[acyl-carrier protein]. (3R)-3-Hydroxyoctanoyl-[acyl-carrier protein] + NADP+ <=> 3-Oxooctanoyl-[acp] + NADPH + H+ (R04536, EC 1.1.1.100). Catalysed by 3-oxoacyl-[acyl-carrier protein] reductase: D782_0840, D782_1273, D782_1284, D782_1308, D782_2651, D782_3530, D782_3998.
11) (3R)-3-Hydroxyoctanoyl-[acyl-carrier protein] <=> trans-Oct-2-enoyl-[acp]. (3R)-3-Hydroxyoctanoyl-[acyl-carrier protein] <=> trans-Oct-2-enoyl-[acp] + H2O (R04537, EC 4.2.1.59). Catalysed by 3-hydroxyacyl-[acyl-carrier protein] dehydratase / trans-2-decenoyl-[acyl-carrier protein] isomerase: D782_2860; 3-hydroxyacyl-[acyl-carrier-protein] dehydratase: D782_3691.
12) trans-Oct-2-enoyl-[acp] <=> Octanoyl-[acp]. Octanoyl-[acp] + NAD+ <=> trans-Oct-2-enoyl-[acp] + NADH + H+ (R04958, EC 1.3.1.9). Catalysed by enoyl-[acyl-carrier protein] reductase I: D782_2413. Alternatively: Octanoyl-[acp] + NADP+ <=> trans-Oct-2-enoyl-[acp] + NADPH + H+ (R04959, EC 1.3.1.10). Catalysed by enoyl-[acyl-carrier protein] reductase I: D782_2413.
13) Octanoyl-[acp] + Malonyl-[acyl-carrier protein] <=> 3-Oxodecanoyl-[acp]. Octanoyl-[acp] + Malonyl-[acyl-carrier protein] <=> 3-Oxodecanoyl-[acp] + CO2 + Acyl-carrier protein (R04960, EC 2.3.1.179, 2.3.1.41). Catalysed by 3-oxoacyl-[acyl-carrier-protein] synthase I: D782_0842, D782_1337; 3-oxoacyl-[acyl-carrier-protein] synthase II: D782_0839, D782_2649, D782_3995.
14) 3-Oxodecanoyl-[acp] <=> (3R)-3-Hydroxydecanoyl-[acyl-carrier protein]. (3R)-3-Hydroxydecanoyl-[acyl-carrier protein] + NADP+ <=> 3-Oxodecanoyl-[acp] + NADPH (R04534, EC 1.1.1.100). Catalysed by 3-oxoacyl-[acyl-carrier protein] reductase: D782_0840, D782_1273, D782_1284, D782_1308, D782_2651, D782_3530, D782_3998.
15) (3R)-3-Hydroxydecanoyl-[acyl-carrier protein] <=> trans-Dec-2-enoyl-[acp]. (3R)-3-Hydroxydecanoyl-[acyl-carrier protein] <=> trans-Dec-2-enoyl-[acp] + H2O (R04535, EC 4.2.1.59). Catalysed by 3-hydroxyacyl-[acyl-carrier protein] dehydratase / trans-2-decenoyl-[acyl-carrier protein] isomerase: D782_2860; 3-hydroxyacyl-[acyl-carrier-protein] dehydratase: D782_3691.
16) trans-Dec-2-enoyl-[acp] <=> Decanoyl-[acp]. Decanoyl-[acp] + NAD+ <=> trans-Dec-2-enoyl-[acp] + NADH + H+ (R04961, EC 1.3.1.9). Catalysed by enoyl-[acyl-carrier protein] reductase I: D782_2413. Alternatively: Decanoyl-[acp] + NADP+ <=> trans-Dec-2-enoyl-[acp] + NADPH + H+ (R04962, EC 1.3.1.10). Catalysed by enoyl-[acyl-carrier protein] reductase I: D782_2413.
17) Decanoyl-[acp] + Malonyl-[acyl-carrier protein] <=> 3-Oxododecanoyl-[acp]. Decanoyl-[acp] + Malonyl-[acyl-carrier protein] <=> 3-Oxododecanoyl-[acp] + CO2 + Acyl-carrier protein (R04963, EC 2.3.1.179, 2.3.1.41). Catalysed by 3-oxoacyl-[acyl-carrier-protein] synthase I: D782_0842, D782_1337; 3-oxoacyl-[acyl-carrier-protein] synthase II: D782_0839, D782_2649, D782_3995.
18) 3-Oxododecanoyl-[acp] <=> (3R)-3-Hydroxydodecanoyl-[acyl-carrier protein]. (3R)-3-Hydroxydodecanoyl-[acyl-carrier protein] + NADP+ <=> 3-Oxododecanoyl-[acp] + NADPH + H+ (R04964, EC 1.1.1.100). Catalysed by 3-oxoacyl-[acyl-carrier protein] reductase: D782_0840, D782_1273, D782_1284, D782_1308, D782_2651, D782_3530, D782_3998.
19) (3R)-3-Hydroxydodecanoyl-[acyl-carrier protein] <=> trans-Dodec-2-enoyl-[acp]. (3R)-3-Hydroxydodecanoyl-[acyl-carrier protein] <=> trans-Dodec-2-enoyl-[acp] + H2O (R04965, EC 4.2.1.59). Catalysed by 3-hydroxyacyl-[acyl-carrier protein] dehydratase / trans-2-decenoyl-[acyl-carrier protein] isomerase: D782_2860; 3-hydroxyacyl-[acyl-carrier-protein] dehydratase: D782_3691.
20) trans-Dodec-2-enoyl-[acp] <=> Dodecanoyl-[acyl-carrier protein]. Dodecanoyl-[acyl-carrier protein] + NAD+ <=> trans-Dodec-2-enoyl-[acp] + NADH + H+ (R04724, EC 1.3.1.9). Catalysed by enoyl-[acyl-carrier protein] reductase I: D782_2413. Alternatively: Dodecanoyl-[acyl-carrier protein] + NADP+ <=> trans-Dodec-2-enoyl-[acp] + NADPH + H+ (R04725, EC 1.3.1.10). Catalysed by enoyl-[acyl-carrier protein] reductase I: D782_2413.
21) Dodecanoyl-[acyl-carrier protein] + Malonyl-[acyl-carrier protein] <=> 3-Oxotetradecanoyl-[acp]. Dodecanoyl-[acyl-carrier protein] + Malonyl-[acyl-carrier protein] <=> 3-Oxotetradecanoyl-[acp] + CO2 + Acyl-carrier protein (R04726, EC 2.3.1.179, 2.3.1.41). Catalysed by 3-oxoacyl-[acyl-carrier-protein] synthase I: D782_0842, D782_1337; 3-oxoacyl-[acyl-carrier-protein] synthase II: D782_0839, D782_2649, D782_3995.
22) 3-Oxotetradecanoyl-[acp] <=> (3R)-3-Hydroxytetradecanoyl-[acyl-carrier protein]. (3R)-3-Hydroxytetradecanoyl-[acyl-carrier protein] + NADP+ <=> 3-Oxotetradecanoyl-[acp] + NADPH + H+ (R04566, EC 1.1.1.100). Catalysed by 3-oxoacyl-[acyl-carrier protein] reductase: D782_0840, D782_1273, D782_1284, D782_1308, D782_2651, D782_3530, D782_3998.
23) (3R)-3-Hydroxytetradecanoyl-[acyl-carrier protein] <=> trans-Tetradec-2-enoyl-[acp]. (3R)-3-Hydroxytetradecanoyl-[acyl-carrier protein] <=> trans-Tetradec-2-enoyl-[acp] + H2O (R04568, EC 4.2.1.59). Catalysed by 3-hydroxyacyl-[acyl-carrier protein] dehydratase / trans-2-decenoyl-[acyl-carrier protein] isomerase: D782_2860; 3-hydroxyacyl-[acyl-carrier-protein] dehydratase: D782_3691.
24) trans-Tetradec-2-enoyl-[acp] <=> Tetradecanoyl-[acp]. Tetradecanoyl-[acp] + NAD+ <=> trans-Tetradec-2-enoyl-[acp] + NADH + H+ (R04966, EC 1.3.1.9). Catalysed by enoyl-[acyl-carrier protein] reductase I: D782_2413. Alternatively: Tetradecanoyl-[acp] + NADP+ <=> trans-Tetradec-2-enoyl-[acp] + NADPH + H+ (R04967, EC 1.3.1.10). Catalysed by enoyl-[acyl-carrier protein] reductase I: D782_2413.
25) Tetradecanoyl-[acp] + Malonyl-[acyl-carrier protein] <=> 3-Oxohexadecanoyl-[acp]. Tetradecanoyl-[acp] + Malonyl-[acyl-carrier protein] <=> 3-Oxohexadecanoyl-[acp] + CO2 + Acyl-carrier protein (R04968, EC 2.3.1.179, 2.3.1.41). Catalysed by 3-oxoacyl-[acyl-carrier-protein] synthase I: D782_0842, D782_1337; 3-oxoacyl-[acyl-carrier-protein] synthase II: D782_0839, D782_2649, D782_3995.
26) 3-Oxohexadecanoyl-[acp] <=> (3R)-3-Hydroxypalmitoyl-[acyl-carrier protein]. (3R)-3-Hydroxypalmitoyl-[acyl-carrier protein] + NADP+ <=> 3-Oxohexadecanoyl-[acp] + NADPH + H+ (R04543, EC 1.1.1.100). Catalysed by 3-oxoacyl-[acyl-carrier protein] reductase: D782_0840, D782_1273, D782_1284, D782_1308, D782_2651, D782_3530, D782_3998.
27) (3R)-3-Hydroxypalmitoyl-[acyl-carrier protein] <=> trans-Hexadec-2-enoyl-[acp]. (3R)-3-Hydroxypalmitoyl-[acyl-carrier protein] <=> trans-Hexadec-2-enoyl-[acp] + H2O (R04544, EC 4.2.1.59). Catalysed by 3-hydroxyacyl-[acyl-carrier protein] dehydratase / trans-2-decenoyl-[acyl-carrier protein] isomerase: D782_2860; 3-hydroxyacyl-[acyl-carrier-protein] dehydratase: D782_3691.
28) trans-Hexadec-2-enoyl-[acp] <=> Hexadecanoyl-[acp]. Hexadecanoyl-[acp] + NAD+ <=> trans-Hexadec-2-enoyl-[acp] + NADH + H+ (R04969, EC 1.3.1.9). Catalysed by enoyl-[acyl-carrier protein] reductase I: D782_2413. Alternatively: Hexadecanoyl-[acp] + NADP+ <=> trans-Hexadec-2-enoyl-[acp] + NADPH + H+ (R04970, EC 1.3.1.10). Catalysed by enoyl-[acyl-carrier protein] reductase I: D782_2413.

Reaction sequence 2 (genes listed for only part of it)
1) Palmitoyl-CoA <=> trans-Hexadec-2-enoyl-CoA. Palmitoyl-CoA + FAD <=> trans-Hexadec-2-enoyl-CoA + FADH2 (R01279, EC 1.3.99.-). Catalysed by acyl-CoA dehydrogenase: D782_3624.
2) trans-Hexadec-2-enoyl-CoA <=> (S)-3-Hydroxyhexadecanoyl-CoA. (S)-3-Hydroxyhexadecanoyl-CoA <=> trans-Hexadec-2-enoyl-CoA + H2O (R04738, EC 4.2.1.17). Catalysed by enoyl-CoA hydratase: D782_2327; 3-hydroxyacyl-CoA dehydrogenase / enoyl-CoA hydratase / 3-hydroxybutyryl-CoA epimerase: 3-hydroxyacyl-CoA dehydrogenase (D782_1326); 3-hydroxyacyl-CoA dehydrogenase / enoyl-CoA hydratase / 3-hydroxybutyryl-CoA epimerase / enoyl-CoA isomerase: D782_4309.
3) (S)-3-Hydroxyhexadecanoyl-CoA <=> 3-Oxopalmitoyl-CoA. (S)-3-Hydroxyhexadecanoyl-CoA + NAD+ <=> 3-Oxopalmitoyl-CoA + NADH + H+ (R04737, EC 1.1.1.35). Catalysed by 3-hydroxyacyl-CoA dehydrogenase / enoyl-CoA hydratase / 3-hydroxybutyryl-CoA epimerase: 3-hydroxyacyl-CoA dehydrogenase; 3-hydroxyacyl-CoA dehydrogenase / enoyl-CoA hydratase / 3-hydroxybutyryl-CoA epimerase / enoyl-CoA isomerase: D782_4309.
4) 3-Oxopalmitoyl-CoA <=> Tetradecanoyl-CoA + Acetyl-CoA. Tetradecanoyl-CoA + Acetyl-CoA <=> CoA + 3-Oxopalmitoyl-CoA (R03991, EC 2.3.1.16). Catalysed by acetyl-CoA acyltransferase: D782_1325, D782_4310.
5) Tetradecanoyl-CoA <=> trans-Tetradec-2-enoyl-CoA. Tetradecanoyl-CoA + FAD <=> trans-Tetradec-2-enoyl-CoA + FADH2 (R03990, EC 1.3.99.-). Catalysed by acyl-CoA dehydrogenase: D782_3624.
6) trans-Tetradec-2-enoyl-CoA <=> (S)-3-Hydroxytetradecanoyl-CoA. (S)-3-Hydroxytetradecanoyl-CoA <=> trans-Tetradec-2-enoyl-CoA + H2O (R04740, EC 4.2.1.17). Catalysed by enoyl-CoA hydratase: D782_2327; 3-hydroxyacyl-CoA dehydrogenase / enoyl-CoA hydratase / 3-hydroxybutyryl-CoA epimerase: 3-hydroxyacyl-CoA dehydrogenase; 3-hydroxyacyl-CoA dehydrogenase / enoyl-CoA hydratase / 3-hydroxybutyryl-CoA epimerase / enoyl-CoA isomerase: D782_4309.
7) (S)-3-Hydroxytetradecanoyl-CoA <=> 3-Oxotetradecanoyl-CoA. (S)-3-Hydroxytetradecanoyl-CoA + NAD+ <=> 3-Oxotetradecanoyl-CoA + NADH (R04739, EC 1.1.1.35). Catalysed by 3-hydroxyacyl-CoA dehydrogenase / enoyl-CoA hydratase / 3-hydroxybutyryl-CoA epimerase: 3-hydroxyacyl-CoA dehydrogenase; 3-hydroxyacyl-CoA dehydrogenase / enoyl-CoA hydratase / 3-hydroxybutyryl-CoA epimerase / enoyl-CoA isomerase: D782_4309.
8) 3-Oxotetradecanoyl-CoA <=> Lauroyl-CoA + Acetyl-CoA. Lauroyl-CoA + Acetyl-CoA <=> CoA + 3-Oxotetradecanoyl-CoA (R03858, EC 2.3.1.16). Catalysed by acetyl-CoA acyltransferase: D782_1325, D782_4310.
9) Lauroyl-CoA <=> 2-trans-Dodecenoyl-CoA. Lauroyl-CoA + FAD <=> 2-trans-Dodecenoyl-CoA + FADH2 (R03857, EC 1.3.99.-). Catalysed by acyl-CoA dehydrogenase: D782_3624.
10) 2-trans-Dodecenoyl-CoA <=> (S)-3-Hydroxydodecanoyl-CoA. (S)-3-Hydroxydodecanoyl-CoA <=> 2-trans-Dodecenoyl-CoA + H2O (R04170, EC 4.2.1.17). Catalysed by enoyl-CoA hydratase: D782_2327; 3-hydroxyacyl-CoA dehydrogenase / enoyl-CoA hydratase / 3-hydroxybutyryl-CoA epimerase: 3-hydroxyacyl-CoA dehydrogenase; 3-hydroxyacyl-CoA dehydrogenase / enoyl-CoA hydratase / 3-hydroxybutyryl-CoA epimerase / enoyl-CoA isomerase: D782_4309.
11) (S)-3-Hydroxydodecanoyl-CoA <=> 3-Oxododecanoyl-CoA. (S)-3-Hydroxydodecanoyl-CoA + NAD+ <=> 3-Oxododecanoyl-CoA + NADH + H+ (R04741, EC 1.1.1.35). Catalysed by 3-hydroxyacyl-CoA dehydrogenase / enoyl-CoA hydratase / 3-hydroxybutyryl-CoA epimerase: 3-hydroxyacyl-CoA dehydrogenase; 3-hydroxyacyl-CoA dehydrogenase / enoyl-CoA hydratase / 3-hydroxybutyryl-CoA epimerase / enoyl-CoA isomerase: D782_4309.
12) 3-Oxododecanoyl-CoA <=> Decanoyl-CoA + Acetyl-CoA. Decanoyl-CoA + Acetyl-CoA <=> CoA + 3-Oxododecanoyl-CoA (R04742, EC 2.3.1.16). Catalysed by acetyl-CoA acyltransferase: D782_1325, D782_4310.
13) Decanoyl-CoA <=> trans-Dec-2-enoyl-CoA. Decanoyl-CoA + FAD <=> trans-Dec-2-enoyl-CoA + FADH2 (R04754, EC 1.3.99.-). Catalysed by acyl-CoA dehydrogenase: D782_3624.
14) trans-Dec-2-enoyl-CoA <=> (S)-Hydroxydecanoyl-CoA. (S)-Hydroxydecanoyl-CoA <=> trans-Dec-2-enoyl-CoA + H2O (R04744, EC 4.2.1.17). Catalysed by enoyl-CoA hydratase: D782_2327; 3-hydroxyacyl-CoA dehydrogenase / enoyl-CoA hydratase / 3-hydroxybutyryl-CoA epimerase: 3-hydroxyacyl-CoA dehydrogenase; 3-hydroxyacyl-CoA dehydrogenase / enoyl-CoA hydratase / 3-hydroxybutyryl-CoA epimerase / enoyl-CoA isomerase: D782_4309.
15) (S)-Hydroxydecanoyl-CoA <=> 3-Oxodecanoyl-CoA. Reaction R04743. No gene is listed for this step.
16) 3-Oxodecanoyl-CoA <=> Octanoyl-CoA + Acetyl-CoA. Octanoyl-CoA + Acetyl-CoA <=> CoA + 3-Oxodecanoyl-CoA (R03778, EC 2.3.1.16). Catalysed by acetyl-CoA acyltransferase: D782_1325, D782_4310.
17) Octanoyl-CoA <=> trans-Oct-2-enoyl-CoA. Octanoyl-CoA + FAD <=> trans-Oct-2-enoyl-CoA + FADH2 (R03777, EC 1.3.99.-). Catalysed by acyl-CoA dehydrogenase: D782_3624.
18) trans-Oct-2-enoyl-CoA <=> (S)-3-Hydroxyoctanoyl-CoA. (S)-3-Hydroxyoctanoyl-CoA <=> trans-Oct-2-enoyl-CoA + H2O (R04746, EC 4.2.1.17). Catalysed by enoyl-CoA hydratase: D782_2327; 3-hydroxyacyl-CoA dehydrogenase / enoyl-CoA hydratase / 3-hydroxybutyryl-CoA epimerase: 3-hydroxyacyl-CoA dehydrogenase; 3-hydroxyacyl-CoA dehydrogenase / enoyl-CoA hydratase / 3-hydroxybutyryl-CoA epimerase / enoyl-CoA isomerase: D782_4309.
19) (S)-3-Hydroxyoctanoyl-CoA <=> 3-Oxooctanoyl-CoA. (S)-3-Hydroxyoctanoyl-CoA + NAD+ <=> 3-Oxooctanoyl-CoA + NADH + H+ (R04745, EC 1.1.1.35). Catalysed by 3-hydroxyacyl-CoA dehydrogenase / enoyl-CoA hydratase / 3-hydroxybutyryl-CoA epimerase: 3-hydroxyacyl-CoA dehydrogenase; 3-hydroxyacyl-CoA dehydrogenase / enoyl-CoA hydratase / 3-hydroxybutyryl-CoA epimerase / enoyl-CoA isomerase: D782_4309.
20) 3-Oxooctanoyl-CoA <=> Hexanoyl-CoA + Acetyl-CoA. Hexanoyl-CoA + Acetyl-CoA <=> CoA + 3-Oxooctanoyl-CoA (R04747, EC 2.3.1.16). Catalysed by acetyl-CoA acyltransferase: D782_1325, D782_4310.
21) Hexanoyl-CoA <=> trans-Hex-2-enoyl-CoA. Hexanoyl-CoA + FAD <=> trans-Hex-2-enoyl-CoA + FADH2 (R04751, EC 1.3.99.-). Catalysed by acyl-CoA dehydrogenase: D782_3624.
22) trans-Hex-2-enoyl-CoA <=> (S)-Hydroxyhexanoyl-CoA. (S)-Hydroxyhexanoyl-CoA <=> trans-Hex-2-enoyl-CoA + H2O (R04749, EC 4.2.1.17). Catalysed by enoyl-CoA hydratase: D782_2327; 3-hydroxyacyl-CoA dehydrogenase / enoyl-CoA hydratase / 3-hydroxybutyryl-CoA epimerase: 3-hydroxyacyl-CoA dehydrogenase; 3-hydroxyacyl-CoA dehydrogenase / enoyl-CoA hydratase / 3-hydroxybutyryl-CoA epimerase / enoyl-CoA isomerase: D782_4309.
23) (S)-Hydroxyhexanoyl-CoA <=> 3-Oxohexanoyl-CoA. (S)-Hydroxyhexanoyl-CoA + NAD+ <=> 3-Oxohexanoyl-CoA + NADH + H+ (R04748, EC 1.1.1.35). Catalysed by 3-hydroxyacyl-CoA dehydrogenase / enoyl-CoA hydratase / 3-hydroxybutyryl-CoA epimerase: 3-hydroxyacyl-CoA dehydrogenase; 3-hydroxyacyl-CoA dehydrogenase / enoyl-CoA hydratase / 3-hydroxybutyryl-CoA epimerase / enoyl-CoA isomerase: D782_4309.
24) 3-Oxohexanoyl-CoA <=> Butanoyl-CoA + Acetyl-CoA. Acetyl-CoA + Butanoyl-CoA <=> CoA + 3-Oxohexanoyl-CoA (R01177, EC 2.3.1.16, 2.3.1.9). Catalysed by acetyl-CoA C-acetyltransferase: D782_0858; acetyl-CoA acyltransferase: D782_1325, D782_4310.
25) Butanoyl-CoA <=> Crotonoyl-CoA. Butanoyl-CoA + FAD <=> FADH2 + Crotonoyl-CoA (R01175, EC 1.3.99.-). Catalysed by acyl-CoA dehydrogenase: D782_3624.
26) Crotonoyl-CoA <=> (S)-3-Hydroxybutanoyl-CoA. (S)-3-Hydroxybutanoyl-CoA <=> Crotonoyl-CoA + H2O (R03026, EC 4.2.1.17). Catalysed by enoyl-CoA hydratase: D782_2327; 3-hydroxyacyl-CoA dehydrogenase / enoyl-CoA hydratase / 3-hydroxybutyryl-CoA epimerase: 3-hydroxyacyl-CoA dehydrogenase; 3-hydroxyacyl-CoA dehydrogenase / enoyl-CoA hydratase / 3-hydroxybutyryl-CoA epimerase / enoyl-CoA isomerase: D782_4309.
27) (S)-3-Hydroxybutanoyl-CoA <=> Acetoacetyl-CoA. (S)-3-Hydroxybutanoyl-CoA + NAD+ <=> Acetoacetyl-CoA + NADH + H+ (R01975, EC 1.1.1.35). Catalysed by 3-hydroxyacyl-CoA dehydrogenase / enoyl-CoA hydratase / 3-hydroxybutyryl-CoA epimerase: 3-hydroxyacyl-CoA dehydrogenase; 3-hydroxyacyl-CoA dehydrogenase / enoyl-CoA hydratase / 3-hydroxybutyryl-CoA epimerase / enoyl-CoA isomerase: D782_4309.
28) Acetoacetyl-CoA <=> Acetyl-CoA. 2 Acetyl-CoA <=> CoA + Acetoacetyl-CoA (R00238, EC 2.3.1.16, 2.3.1.9). Catalysed by acetyl-CoA C-acetyltransferase: D782_0858; acetyl-CoA acyltransferase: D782_1325, D782_4310.

Reaction sequence 3 (genes listed for only part of it)
1) GTP <=> Formamidopyrimidine nucleoside triphosphate. GTP + H2O <=> Formamidopyrimidine nucleoside triphosphate (R00428, EC 3.5.4.16). Catalysed by GTP cyclohydrolase IA: D782_1468.
2) Formamidopyrimidine nucleoside triphosphate <=> 2,5-Diaminopyrimidine nucleoside triphosphate. Formamidopyrimidine nucleoside triphosphate + H2O <=> 2,5-Diaminopyrimidine nucleoside triphosphate + Formate (R05046, EC 3.5.4.16). Catalysed by GTP cyclohydrolase IA: D782_1468.
3) 2,5-Diaminopyrimidine nucleoside triphosphate <=> 2,5-Diamino-6-(5'-triphosphoryl-3',4'-trihydroxy-2'-oxopentyl)-amino-4-oxopyrimidine (R05048, EC 3.5.4.16). Catalysed by GTP cyclohydrolase IA: D782_1468.
4) 2,5-Diamino-6-(5'-triphosphoryl-3',4'-trihydroxy-2'-oxopentyl)-amino-4-oxopyrimidine <=> 7,8-Dihydroneopterin 3'-triphosphate. 7,8-Dihydroneopterin 3'-triphosphate + H2O <=> 2,5-Diamino-6-(5'-triphosphoryl-3',4'-trihydroxy-2'-oxopentyl)-amino-4-oxopyrimidine (R04639, EC 3.5.4.16). Catalysed by GTP cyclohydrolase IA: D782_1468.
5) 7,8-Dihydroneopterin 3'-triphosphate <=> Dihydroneopterin phosphate. 7,8-Dihydroneopterin 3'-triphosphate + H2O <=> Dihydroneopterin phosphate + Diphosphate (R04638, EC 3.6.1.67). Catalysed by dihydroneopterin triphosphate diphosphatase: D782_1770.
6) Dihydroneopterin phosphate <=> 7,8-Dihydroneopterin. Reaction R04621. No gene is listed for this step.
Alternative to steps 5-6: 7,8-Dihydroneopterin 3'-triphosphate <=> 7,8-Dihydroneopterin. 7,8-Dihydroneopterin 3'-triphosphate + 3 H2O <=> 7,8-Dihydroneopterin + 3 Orthophosphate (R04620, EC 3.1.3.1). Catalysed by alkaline phosphatase: D782_3476.
7) 7,8-Dihydroneopterin <=> 6-(Hydroxymethyl)-7,8-dihydropterin. 7,8-Dihydroneopterin <=> Glycolaldehyde + 6-(Hydroxymethyl)-7,8-dihydropterin (R03504, EC 4.1.2.25). Catalysed by 7,8-dihydroneopterin aldolase/epimerase/oxygenase: D782_0631.
8) 6-(Hydroxymethyl)-7,8-dihydropterin <=> 6-Hydroxymethyl-7,8-dihydropterin diphosphate. ATP + 6-(Hydroxymethyl)-7,8-dihydropterin <=> AMP + 6-Hydroxymethyl-7,8-dihydropterin diphosphate (R03503, EC 2.7.6.3). Catalysed by 2-amino-4-hydroxy-6-hydroxymethyldihydropteridine diphosphokinase: D782_3729.
9) From the product of step 7: 6-(Hydroxymethyl)-7,8-dihydropterin <=> Dihydropteroate. 6-(Hydroxymethyl)-7,8-dihydropterin + 4-Aminobenzoate <=> Dihydropteroate + H2O (R03066, EC 2.5.1.15). Catalysed by dihydropteroate synthase: D782_0518.
10) From the product of step 8: 6-Hydroxymethyl-7,8-dihydropterin diphosphate <=> Dihydropteroate. 6-Hydroxymethyl-7,8-dihydropterin diphosphate + 4-Aminobenzoate <=> Diphosphate + Dihydropteroate (R03067, EC 2.5.1.15). Catalysed by dihydropteroate synthase: D782_0518.
11) Dihydropteroate <=> Dihydrofolate. ATP + Dihydropteroate + L-Glutamate <=> ADP + Orthophosphate + Dihydrofolate (R02237, EC 6.3.2.12, 6.3.2.17). Catalysed by dihydrofolate synthase / folylpolyglutamate synthase: D782_1348.
12) Dihydrofolate <=> Tetrahydrofolate. Tetrahydrofolate + NAD+ <=> Dihydrofolate + NADH + H+ (R00936, EC 1.5.1.3). Catalysed by dihydrofolate reductase: D782_3820; dihydromonapterin reductase / dihydrofolate reductase: D782_2069. Alternatively: Tetrahydrofolate + NADP+ <=> Dihydrofolate + NADPH + H+ (R00939, EC 1.5.1.3). Catalysed by dihydrofolate reductase: D782_3820; dihydromonapterin reductase / dihydrofolate reductase: D782_2069.

Reaction sequence 4
1) Acetyl-CoA + Oxaloacetate <=> Citrate. Citrate + CoA <=> Acetyl-CoA + H2O + Oxaloacetate (R00351, EC 2.3.3.1, 2.3.3.5). Catalysed by citrate synthase: D782_2264, D782_3136; 2-methylcitrate synthase: D782_1871.
2) Citrate <=> Isocitrate. Citrate <=> cis-Aconitate + H2O (R01325, EC 4.2.1.3). Catalysed by aconitate hydratase 2 / 2-methylisocitrate dehydratase: D782_3751; aconitate hydratase A / 2-methylisocitrate dehydratase: D782_2428. Then: Isocitrate <=> cis-Aconitate + H2O (R01900, EC 4.2.1.3). Catalysed by aconitate hydratase 2 / 2-methylisocitrate dehydratase: D782_3751; aconitate hydratase A / 2-methylisocitrate dehydratase: D782_2428. Alternatively: Citrate <=> Isocitrate (R01324, EC 4.2.1.3). Catalysed by aconitate hydratase 2 / 2-methylisocitrate dehydratase: D782_3751; aconitate hydratase A / 2-methylisocitrate dehydratase: D782_2428.
3) Isocitrate <=> 2-Oxoglutarate. Isocitrate + NADP+ <=> Oxalosuccinate + NADPH + H+ (R01899, EC 1.1.1.42). Catalysed by isocitrate dehydrogenase: D782_2617. Then: Oxalosuccinate <=> 2-Oxoglutarate + CO2 (R00268, EC 1.1.1.42). Catalysed by isocitrate dehydrogenase: D782_2617. Alternatively: Isocitrate + NADP+ <=> 2-Oxoglutarate + CO2 + NADPH + H+ (R00267, EC 1.1.1.42). Catalysed by isocitrate dehydrogenase: D782_2617.
4) 2-Oxoglutarate + Enzyme N6-(lipoyl)lysine => [Dihydrolipoyllysine-residue succinyltransferase] S-succinyldihydrolipoyllysine. 2-Oxoglutarate + Thiamin diphosphate <=> 3-Carboxy-1-hydroxypropyl-ThPP + CO2 (R00621, EC 1.2.4.2). Catalysed by 2-oxoglutarate dehydrogenase E1 component: D782_3131. Then: 3-Carboxy-1-hydroxypropyl-ThPP + Enzyme N6-(lipoyl)lysine <=> [Dihydrolipoyllysine-residue succinyltransferase] S-succinyldihydrolipoyllysine + Thiamin diphosphate (R03316, EC 1.2.4.2). Catalysed by 2-oxoglutarate dehydrogenase E1 component: D782_3131. Alternatively: 2-Oxoglutarate + Enzyme N6-(lipoyl)lysine <=> [Dihydrolipoyllysine-residue succinyltransferase] S-succinyldihydrolipoyllysine + CO2 (R01700, EC 1.2.4.2). Catalysed by 2-oxoglutarate dehydrogenase E1 component: D782_3131.
5) [Dihydrolipoyllysine-residue succinyltransferase] S-succinyldihydrolipoyllysine => Succinyl-CoA + Enzyme N6-(dihydrolipoyl)lysine. Succinyl-CoA + Enzyme N6-(dihydrolipoyl)lysine <=> CoA + [Dihydrolipoyllysine-residue succinyltransferase] S-succinyldihydrolipoyllysine (R02570, EC 2.3.1.61). Catalysed by 2-oxoglutarate dehydrogenase E2 component (dihydrolipoamide succinyltransferase): D782_3130.
6) Enzyme N6-(dihydrolipoyl)lysine <=> Enzyme N6-(lipoyl)lysine. Enzyme N6-(dihydrolipoyl)lysine + NAD+ <=> Enzyme N6-(lipoyl)lysine + NADH + H+ (R07618, EC 1.8.1.4). Catalysed by dihydrolipoyl dehydrogenase: D782_3754.
7) Succinyl-CoA <=> Succinate. ATP + Succinate + CoA <=> ADP + Orthophosphate + Succinyl-CoA (R00405, EC 6.2.1.5). Catalysed by succinyl-CoA synthetase alpha subunit: D782_3128; succinyl-CoA synthetase beta subunit: D782_3129.
8) Succinate <=> Fumarate. Quinone + Succinate <=> Hydroquinone + Fumarate (R02164, EC 1.3.5.1). Catalysed by succinate dehydrogenase flavoprotein subunit: D782_3133; succinate dehydrogenase iron-sulfur subunit: D782_3132; succinate dehydrogenase cytochrome b subunit: D782_3135; succinate dehydrogenase membrane anchor subunit: D782_3134; succinate dehydrogenase flavoprotein subunit: D782_4104; succinate dehydrogenase iron-sulfur subunit: D782_4105; succinate dehydrogenase subunit C: D782_4106; succinate dehydrogenase subunit D: D782_4107.
9) Fumarate <=> (S)-Malate. (S)-Malate <=> Fumarate + H2O (R01082, EC 4.2.1.2). Catalysed by fumarate hydratase D: D782_1972; fumarate hydratase, class I: D782_1664, D782_2063; fumarate hydratase, class II: D782_2064.
10) (S)-Malate <=> Oxaloacetate. (S)-Malate + NAD+ <=> Oxaloacetate + NADH + H+ (R00342, EC 1.1.1.37). Catalysed by malate dehydrogenase: D782_0465. Alternatively: (S)-Malate + Quinone <=> Oxaloacetate + Hydroquinone (R00361, EC 1.1.5.4). Catalysed by malate dehydrogenase (quinone): D782_1430, D782_2182.

Reaction sequence 5
1) 5-Phospho-alpha-D-ribose 1-diphosphate + L-Glutamine <=> 5-Phosphoribosylamine. 5-Phosphoribosylamine + Diphosphate + L-Glutamate <=> L-Glutamine + 5-Phospho-alpha-D-ribose 1-diphosphate + H2O (R01072, EC 2.4.2.14). Catalysed by amidophosphoribosyltransferase: D782_1351.
2) 5-Phosphoribosylamine <=> 5'-Phosphoribosylglycinamide. ATP + 5-Phosphoribosylamine + Glycine <=> ADP + Orthophosphate + 5'-Phosphoribosylglycinamide (R04144, EC 6.3.4.13). Catalysed by phosphoribosylamine---glycine ligase: D782_4267.
3) 5'-Phosphoribosylglycinamide <=> 5'-Phosphoribosyl-N-formylglycinamide. 10-Formyltetrahydrofolate + 5'-Phosphoribosylglycinamide <=> Tetrahydrofolate + 5'-Phosphoribosyl-N-formylglycinamide (R04325, EC 2.1.2.2). Catalysed by phosphoribosylglycinamide formyltransferase 1: D782_1173. Alternatively: Formate + ATP + 5'-Phosphoribosylglycinamide <=> ADP + Orthophosphate + 5'-Phosphoribosyl-N-formylglycinamide (R06974, EC 6.3.1.21). Catalysed by phosphoribosylglycinamide formyltransferase 2: D782_1791.
4) 5'-Phosphoribosyl-N-formylglycinamide <=> 2-(Formamido)-N1-(5'-phosphoribosyl)acetamidine. ATP + 5'-Phosphoribosyl-N-formylglycinamide + L-Glutamine + H2O <=> ADP + Orthophosphate + 2-(Formamido)-N1-(5'-phosphoribosyl)acetamidine + L-Glutamate (R04463, EC 6.3.5.3). Catalysed by phosphoribosylformylglycinamidine synthase: D782_1117.
5) 2-(Formamido)-N1-(5'-phosphoribosyl)acetamidine <=> Aminoimidazole ribotide. ATP + 2-(Formamido)-N1-(5'-phosphoribosyl)acetamidine <=> ADP + Orthophosphate + Aminoimidazole ribotide (R04208, EC 6.3.3.1). Catalysed by phosphoribosylformylglycinamidine cyclo-ligase: D782_1174.
6) Aminoimidazole ribotide <=> 5-Carboxyamino-1-(5-phospho-D-ribosyl)imidazole. ATP + Aminoimidazole ribotide + HCO3- <=> ADP + Orthophosphate + 5-Carboxyamino-1-(5-phospho-D-ribosyl)imidazole (R07404, EC 6.3.4.18). Catalysed by 5-(carboxyamino)imidazole ribonucleotide synthase: D782_3316.
7) 5-Carboxyamino-1-(5-phospho-D-ribosyl)imidazole <=> 1-(5-Phospho-D-ribosyl)-5-amino-4-imidazolecarboxylate (R07405, EC 5.4.99.18). Catalysed by 5-(carboxyamino)imidazole ribonucleotide mutase: D782_3315.
8) 1-(5-Phospho-D-ribosyl)-5-amino-4-imidazolecarboxylate <=> 1-(5'-Phosphoribosyl)-5-amino-4-(N-succinocarboxamide)-imidazole. ATP + 1-(5-Phospho-D-ribosyl)-5-amino-4-imidazolecarboxylate + L-Aspartate <=> ADP + Orthophosphate + 1-(5'-Phosphoribosyl)-5-amino-4-(N-succinocarboxamide)-imidazole (R04591, EC 6.3.2.6). Catalysed by phosphoribosylaminoimidazole-succinocarboxamide synthase: D782_1188.
9) 1-(5'-Phosphoribosyl)-5-amino-4-(N-succinocarboxamide)-imidazole <=> 1-(5'-Phosphoribosyl)-5-amino-4-imidazolecarboxamide. 1-(5'-Phosphoribosyl)-5-amino-4-(N-succinocarboxamide)-imidazole <=> Fumarate + 1-(5'-Phosphoribosyl)-5-amino-4-imidazolecarboxamide (R04559, EC 4.3.2.2). Catalysed by adenylosuccinate lyase: D782_2622.

This pathway is Metabolic pathways - Enterobacteriaceae bacterium FGI 57.
KEGG pathway ebf01100
Class: Pathway map
